Methylglyoxal Degradation II (SMP0529971)

Organism: Bradyrhizobium elkanii USDA 76
Category: Metabolite Pathway / Metabolic
Propagated by homology from SMP0002096

Summary:
The most common pathway for methylglyoxal detoxification is the glyoxalase system, which is composed of two enzymes that together convert methylglyoxal to (R)-lactate in the presence of glutathione. However, in E. coli, a single enzyme, glyoxalase III, catalyzes this conversion in a single step without involvement of glutathione. Activity of glyoxalase III increases at the transition to stationary phase and expression is dependent on RpoS, suggesting that this pathway may be important during stationary phase. (EcoCyc)